Pathway: Sulfur relay system - Streptococcus suis JS14 (serotype 14)
KEGG pathway sui04122
Organism: Streptococcus suis JS14 (serotype 14) (Prokaryotes > Bacteria > Bacilli > Streptococcus)
Genes are placed on KEGG's reference pathway by orthology. The organism may not use every step.
Class: Genetic Information Processing > Folding, sorting and degradation

Interactions and regulation (reference wiring, genes placed by orthology)
  Key: -> activation, -| inhibition, => induced expression, =| repressed expression, --- binding, -+- dissociation, ..> indirect effect, -/- lost interaction, ... state change.
  SSUJS14_0861 [iscS]/SSUJS14_1044 [iscS] -> SSUJS14_0862 [thiI]

Genes
  SSUJS14_0861: cysteine sulfinate desulfinase/cysteine desulfurase [K04487; EC 2.8.1.7]
  SSUJS14_1044: cysteine sulfinate desulfinase/cysteine desulfurase [K04487; EC 2.8.1.7]
  mnmA (SSUJS14_2116): tRNA-specific 2-thiouridylase MnmA [K00566; EC 2.8.1.13]
  SSUJS14_0862: thiamine biosynthesis protein ThiI [K03151; EC 2.8.1.4]
